A KEGG organism pathway
Organism: Duncaniella sp. C9 (Prokaryotes > Bacteria > Bacteroidota > Duncaniella)
The steps and any description are KEGG's general ones. This genome's genes are matched to them by orthology.
Only part of this genome's gene assignments is listed here.

Reactions:
- 3-Phospho-D-glyceroyl phosphate => D-Glyceraldehyde 3-phosphate. D-Glyceraldehyde 3-phosphate + Orthophosphate + NAD+ <=> 3-Phospho-D-glyceroyl phosphate + NADH + H+ (R01061, EC 1.2.1.12). Catalysed by glyceraldehyde 3-phosphate dehydrogenase (phosphorylating): gap (E7745_07080).
- D-Fructose 1,6-bisphosphate => D-Fructose 6-phosphate. D-Fructose 1,6-bisphosphate + H2O <=> D-Fructose 6-phosphate + Orthophosphate (R00762, EC 3.1.3.11). Catalysed by fructose-1,6-bisphosphatase III: E7745_11415.
- D-Fructose 6-phosphate + D-Glyceraldehyde 3-phosphate <=> D-Erythrose 4-phosphate + D-Xylulose 5-phosphate (R01067, EC 2.2.1.1). Catalysed by transketolase: E7745_13440.
- Sedoheptulose 7-phosphate + D-Glyceraldehyde 3-phosphate <=> D-Ribose 5-phosphate + D-Xylulose 5-phosphate (R01641, EC 2.2.1.1). Catalysed by transketolase: E7745_13440.
- Oxaloacetate => Phosphoenolpyruvate. ATP + Oxaloacetate <=> ADP + Phosphoenolpyruvate + CO2 (R00341, EC 4.1.1.49). Catalysed by phosphoenolpyruvate carboxykinase (ATP): pckA (E7745_02955).
- (S)-Malate <=> Pyruvate + CO2. (S)-Malate + NADP+ <=> Pyruvate + CO2 + NADPH + H+ (R00216, EC 1.1.1.40). Catalysed by malate dehydrogenase (oxaloacetate-decarboxylating)(NADP+): E7745_01555.

The pathway described above: Carbon fixation in photosynthetic organisms - Duncaniella sp. C9
KEGG pathway duq00710
Class: Metabolism > Energy metabolism

Modules complete in this genome:
- CAM (Crassulacean acid metabolism), light (M00169)
